EMBL GEMs Corynebacterium jeikeium K411: Methylglyoxal Metabolism
Organism: Corynebacterium jeikeium K411
3 reactions and 3 genes.
The model file names no subsystems; reactions are grouped by the subsystem or pathway that their identifiers have in BiGG, VMH, KEGG or MetaCyc, so a group may be only a fragment of its pathway.

- H2O + (R)-S-Lactoylglutathione -> Reduced glutathione + H+ + D-Lactate in the cytosol. Hydroxyacylglutathione hydrolase (EC 3.1.2.6), encoded by WP_011273269.1 or WP_011273434.1.
- Dihydroxyacetone phosphate -> Methylglyoxal + Phosphate in the cytosol. Methylglyoxal synthase (EC 4.2.3.3), spontaneous (no gene).
- H+ + Methylglyoxal + NADPH -> Acetol + NADP+ in the cytosol. Aldose reductase (methylglyoxal) (EC 1.1.1.-), encoded by CJEIK_RS02240.